One subsystem of 1196172.3 (emmamglass/PATHGENN), a genome-scale metabolic model of Listeria monocytogenes serotype 4b str. 02-1289: 14 reactions and 11 genes.
The model file names no subsystems; reactions are grouped by the subsystem or pathway that their identifiers have in BiGG, VMH, KEGG or MetaCyc, so a group may be only a fragment of its pathway.
Identifiers like lmf:LMOf2365_1026 are KEGG genes, often of other species, which seem to stand in for this genome's matching genes.

reaction | equation | compartment | EC | gene rule | PMID
3-Hydroxy-2-methylpropanoate:NAD+ oxidoreductase | (2R)-3-hydroxy-2-methylpropanoate + NAD <-> NADH + H+ + (2S)-2-methyl-3-oxopropanoate | cytosol | 1.1.1.31, 1.1.1.35 | lmf:LMOf2365_1026 or agg:C1N71_08175 or rhj:HZY79_16025 | -
Methylmalonate-Semialdehyde Dehydrogenase (Acylating) | (2S)-2-methyl-3-oxopropanoate + NAD + CoA <-> NADH + CO2 + Propionyl-CoA | cytosol | 1.2.1.27 | lmf:LMOf2365_0395 | -
Valine Transaminase | 2-Oxoglutarate + L-Valine <-> L-Glutamate + 3-Methyl-2-oxobutanoate | cytosol | 2.6.1.42, 2.6.1.6 | lmf:LMOf2365_0999 | -
Isoleucine Transaminase | L-Isoleucine + 2-Oxoglutarate <-> L-Glutamate + 3MOP | cytosol | 2.6.1.42 | lmf:LMOf2365_0999 | -
BRANCHED-CHAINAMINOTRANSFERLEU-RXN | L-Leucine + 2-Oxoglutarate <-> 4MOP + L-Glutamate | cytosol | 2.6.1.42, 2.6.1.6, 2.6.1.67 | lmf:LMOf2365_0999 | -
3-methyl-2-oxobutanoate dehydrogenase, 4-Methyl-2-oxopentanoate transforming | TPP + H+ + 4MOP <-> 3-Methyl-1-hydroxybutyl-TPP + CO2 | cytosol | 1.2.4.4 | lmf:LMOf2365_1390 or sta:STHERM_c19760 or lmf:LMOf2365_1389 | -
3-methyl-2-oxobutanoate dehydrogenase, 3-Methyl-2-oxopentanoate transforming | TPP + H+ + 3MOP <-> 2-Methyl-1-hydroxybutyl-TPP + CO2 | cytosol | 1.2.4.4 | lmf:LMOf2365_1390 or sta:STHERM_c19760 or lmf:LMOf2365_1389 | -
3-methyl-2-oxobutanoate dehydrogenase | TPP + H+ + 3-Methyl-2-oxobutanoate <-> CO2 + 2-Methyl-1-hydroxypropyl-TPP | cytosol | 1.2.4.4 | lmf:LMOf2365_1390 or sta:STHERM_c19760 or lmf:LMOf2365_1389 | -
3-methyl-2-oxobutanoate dehydrogenase, 2-Methyl-1-hydroxypropyl-ThPP transforming | 2-Methyl-1-hydroxypropyl-TPP + Lipoamide <-> TPP + S-(2-Methylpropionyl)-dihydrolipoamide | cytosol | 1.2.4.4 | lmf:LMOf2365_1390 or sta:STHERM_c19760 or lmf:LMOf2365_1389 | -
Dihydrolipoyllysine-Residue (2-Methylpropanoyl)Transferase, Isobutyryl-Coa Forming | S-(2-Methylpropionyl)-dihydrolipoamide + CoA <-> Isobutyryl-CoA + Dihydrolipoamide | cytosol | 2.3.1.168 | lmf:LMOf2365_1391 | -
(R)-Methylmalonyl-Coa Coa-Carbonylmutase | L-methylmalonyl-CoA <-> Succinyl-CoA | cytosol | 5.4.99.2 | lis:LIL_20263 | -
(S)-3-Hydroxyisobutyryl-CoA hydro-lyase | Methacrylyl-CoA + H2O <-> (S)-3-Hydroxyisobutyryl-CoA | cytosol | 4.2.1.17 | dex:HWD60_13890 | -
Enoyl-Coa Hydratase, 3-Hydroxyisovaleryl-Coa Forming | Dimethylacryloyl-CoA + H2O <-> 3-Hydroxyisovaleryl-CoA | cytosol | 4.2.1.17 | dex:HWD60_13890 | -
Unsaturated Acyl-Coa Hydratase | 2-methyl-3-hydroxy-butyryl-CoA <-> Tiglyl-CoA + H2O | cytosol | 4.2.1.17 | dex:HWD60_13890 | -

Genes: lmf:LMOf2365_0395, lmf:LMOf2365_1391, lmf:LMOf2365_1026, agg:C1N71_08175, rhj:HZY79_16025, lmf:LMOf2365_0999, lmf:LMOf2365_1390, sta:STHERM_c19760, lmf:LMOf2365_1389, lis:LIL_20263, dex:HWD60_13890

Subsystem: Valine, leucine and isoleucine degradation